Pathway: Microbial metabolism in diverse environments - Micromonospora endophytica (part 2 of 2)
KEGG pathway meno01120
Organism: Micromonospora endophytica (Prokaryotes > Bacteria > Actinomycetota > Micromonospora)
Projected from a reference pathway through KEGG orthologs, so not all of it need apply to this organism.
Only part of this genome's gene assignments is listed here.

[Further reactions]
* Enolpyruvoyl-2-diphospho-5'-guanosine + 7,8-Didemethyl-8-hydroxy-5-deazariboflavin <=> Dehydro coenzyme F420-0. Enolpyruvoyl-2-diphospho-5'-guanosine + 7,8-Didemethyl-8-hydroxy-5-deazariboflavin <=> GMP + Dehydro coenzyme F420-0 (R12648, EC 2.7.8.28). Catalysed by LPPG:FO 2-phospho-L-lactate transferase: cofD.
* Pyruvate <=> Acetyl-CoA. Pyruvate + CoA + NAD+ <=> Acetyl-CoA + CO2 + NADH + H+ (R00209, EC 1.2.1.104). Catalysed by pyruvate dehydrogenase E1 component: Jiend_14960, Jiend_43840; dihydrolipoyl dehydrogenase: pdhD_2 (Jiend_44710); pyruvate dehydrogenase E2 component (dihydrolipoyllysine-residue acetyltransferase): Jiend_44700.
* Succinate semialdehyde <=> Succinate. Succinate semialdehyde + NAD+ + H2O <=> Succinate + NADH + H+ (R00713, EC 1.2.1.16). Catalysed by succinate-semialdehyde dehydrogenase / glutarate-semialdehyde dehydrogenase: Jiend_08210, gabD_2.
* Succinate semialdehyde <=> Succinate. Succinate semialdehyde + NADP+ + H2O <=> Succinate + NADPH + H+ (R00714, EC 1.2.1.16, 1.2.1.79). Catalysed by succinate-semialdehyde dehydrogenase / glutarate-semialdehyde dehydrogenase: Jiend_08210, gabD_2.
* (S)-3-Hydroxybutanoyl-CoA <=> Acetoacetyl-CoA. (S)-3-Hydroxybutanoyl-CoA + NADP+ <=> Acetoacetyl-CoA + NADPH + H+ (R01976, EC 1.1.1.157). Catalysed by 3-hydroxybutyryl-CoA dehydrogenase: Jiend_26440, Jiend_39690, paaH.
* Oxaloacetate <=> Phosphoenolpyruvate. GTP + Oxaloacetate <=> GDP + Phosphoenolpyruvate + CO2 (R00431, EC 4.1.1.32). Catalysed by phosphoenolpyruvate carboxykinase (GTP): pckG (Jiend_20020).
* Oxaloacetate <=> Phosphoenolpyruvate. ITP + Oxaloacetate <=> IDP + Phosphoenolpyruvate + CO2 (R00726, EC 4.1.1.32). Catalysed by phosphoenolpyruvate carboxykinase (GTP): pckG.
* L-Glutamate <=> L-Glutamine. 2 L-Glutamate + NADP+ <=> L-Glutamine + 2-Oxoglutarate + NADPH + H+ (R00114, EC 1.4.1.13). Catalysed by glutamate synthase (NADPH) large chain: Jiend_46390; glutamate synthase (NADPH) small chain: Jiend_46400.
* L-Glutamate <=> 2-Oxoglutarate. L-Glutamate + NAD+ + H2O <=> 2-Oxoglutarate + Ammonia + NADH + H+ (R00243, EC 1.4.1.2). Catalysed by glutamate dehydrogenase: Jiend_39980.
* 2-Oxoglutarate <=> Succinyl-CoA. 2-Oxoglutarate + CoA + NAD+ <=> Succinyl-CoA + CO2 + NADH + H+ (R08549, EC 1.2.1.105). Catalysed by dihydrolipoyl dehydrogenase: pdhD_2; multifunctional 2-oxoglutarate metabolism enzyme: kgd (Jiend_38860).
* 4-Aminobutanoate <=> Succinate semialdehyde. 4-Aminobutanoate + 2-Oxoglutarate <=> Succinate semialdehyde + L-Glutamate (R01648, EC 2.6.1.19). Catalysed by 4-aminobutyrate aminotransferase: Jiend_48670; 4-aminobutyrate aminotransferase / (S)-3-amino-2-methylpropionate transaminase / 5-aminovalerate transaminase: gabT.
* L-Glutamate <=> L-Glutamyl-tRNA(Glu). tRNA(Glu) + L-Glutamate + ATP <=> L-Glutamyl-tRNA(Glu) + Diphosphate + AMP (R05578, EC 6.1.1.17). Catalysed by glutamyl-tRNA synthetase: gltX (Jiend_43770).
* (S)-4-Amino-5-oxopentanoate <=> 5-Aminolevulinate. 5-Aminolevulinate <=> (S)-4-Amino-5-oxopentanoate (R02272, EC 5.4.3.8). Catalysed by glutamate-1-semialdehyde 2,1-aminomutase: hemL_1 (Jiend_25290), hemL_2 (Jiend_55590).
* 5-Aminolevulinate <=> Porphobilinogen. 2 5-Aminolevulinate <=> Porphobilinogen + 2 H2O (R00036, EC 4.2.1.24). Catalysed by porphobilinogen synthase: hemB (Jiend_34810).
* Porphobilinogen <=> Hydroxymethylbilane. 4 Porphobilinogen + H2O <=> Hydroxymethylbilane + 4 Ammonia (R00084, EC 2.5.1.61). Catalysed by hydroxymethylbilane synthase: hemC (Jiend_34790).
* Hydroxymethylbilane <=> Uroporphyrinogen III. Hydroxymethylbilane <=> Uroporphyrinogen III + H2O (R03165, EC 4.2.1.75). Catalysed by uroporphyrinogen III methyltransferase / synthase: hemD (Jiend_34800).
* Uroporphyrinogen III <=> Precorrin 2. 2 S-Adenosyl-L-methionine + Uroporphyrinogen III <=> 2 S-Adenosyl-L-homocysteine + Precorrin 2 (R03194, EC 2.1.1.107). Catalysed by uroporphyrin-III C-methyltransferase / precorrin-2 dehydrogenase / sirohydrochlorin ferrochelatase: Jiend_40810; uroporphyrinogen III methyltransferase / synthase: hemD.
* Precorrin 2 <=> Sirohydrochlorin. Precorrin 2 + NAD+ <=> Sirohydrochlorin + NADH + H+ (R03947, EC 1.3.1.76). Catalysed by uroporphyrin-III C-methyltransferase / precorrin-2 dehydrogenase / sirohydrochlorin ferrochelatase: Jiend_40810.
* Isocitrate <=> Glyoxylate. Isocitrate <=> Succinate + Glyoxylate (R00479, EC 4.1.3.1). Catalysed by isocitrate/methylisocitrate lyase: aceA (Jiend_56640).
* 3-Phospho-D-glycerate <=> 3-Phosphonooxypyruvate. 3-Phospho-D-glycerate + NAD+ <=> 3-Phosphonooxypyruvate + NADH + H+ (R01513, EC 1.1.1.95). Catalysed by D-3-phosphoglycerate dehydrogenase / 2-oxoglutarate reductase: Jiend_14500.
* D-Fructose 6-phosphate <=> D-Erythrose 4-phosphate. D-Fructose 6-phosphate + Orthophosphate <=> Acetyl phosphate + D-Erythrose 4-phosphate + H2O (R00761, EC 4.1.2.22). Catalysed by xylulose-5-phosphate/fructose-6-phosphate phosphoketolase: xfp (Jiend_10680).
* D-Fructose 6-phosphate <=> D-Fructose 1,6-bisphosphate. Diphosphate + D-Fructose 6-phosphate <=> Orthophosphate + D-Fructose 1,6-bisphosphate (R00764, EC 2.7.1.90). Catalysed by ATP-dependent phosphofructokinase / diphosphate-dependent phosphofructokinase: pfk.
* D-Ribose 5-phosphate <=> 5-Phospho-alpha-D-ribose 1-diphosphate. ATP + D-Ribose 5-phosphate <=> AMP + 5-Phospho-alpha-D-ribose 1-diphosphate (R01049, EC 2.7.6.1). Catalysed by ribose-phosphate pyrophosphokinase: prsA (Jiend_20970).
* Hydrogen sulfide + O-Acetyl-L-serine <=> Acetate + L-Cysteine. O-Acetyl-L-serine + Hydrogen sulfide <=> L-Cysteine + Acetate (R00897, EC 2.5.1.47). Catalysed by cysteine synthase: Jiend_25100.
* L-Serine <=> 5,10-Methylenetetrahydromethanopterin. L-Serine + 5,6,7,8-Tetrahydromethanopterin <=> 5,10-Methylenetetrahydromethanopterin + Glycine + H2O (R09099, EC 2.1.2.1). Catalysed by glycine hydroxymethyltransferase: glyA.
* 2-Phospho-D-glycerate <=> 3-Phospho-D-glycerate (R01518, EC 5.4.2.11). Catalysed by 2,3-bisphosphoglycerate-dependent phosphoglycerate mutase: gpm (Jiend_34490).
* alpha-D-Glucose 6-phosphate <=> beta-D-Fructose 6-phosphate (R02740, EC 5.3.1.9). Catalysed by glucose-6-phosphate isomerase: pgi_1, pgi_2; glucose/mannose-6-phosphate isomerase: Jiend_18660.
* Homogentisate <=> 4-Maleylacetoacetate. Homogentisate + Oxygen <=> 4-Maleylacetoacetate (R02519, EC 1.13.11.5). Catalysed by homogentisate 1,2-dioxygenase: hmgA (Jiend_33060).
* Maleylpyruvate <=> 3-Fumarylpyruvate (R03868, EC 5.2.1.4). Catalysed by maleylpyruvate isomerase: Jiend_47160.
* 4-Hydroxybenzoate <=> Phenol. 4-Hydroxybenzoate <=> Phenol + CO2 (R01238, EC 4.1.1.61). Catalysed by flavin prenyltransferase: ubiX (Jiend_25130).
* 3,4-Dihydroxybenzoate <=> 3-Carboxy-cis,cis-muconate. 3,4-Dihydroxybenzoate + Oxygen <=> 3-Carboxy-cis,cis-muconate (R01631, EC 1.13.11.3). Catalysed by protocatechuate 3,4-dioxygenase, alpha subunit: pcaG (Jiend_58660); protocatechuate 3,4-dioxygenase, beta subunit: pcaH (Jiend_58650).
* Formate <=> CO2. Formate + NAD+ <=> H+ + CO2 + NADH (R00519, EC 1.17.1.9). Catalysed by formate dehydrogenase major subunit: Jiend_60910.
* 4-Hydroxybenzoate <=> 3,4-Dihydroxybenzoate. 4-Hydroxybenzoate + Oxygen + NADPH + H+ <=> 3,4-Dihydroxybenzoate + NADP+ + H2O (R01298, EC 1.14.13.2). Catalysed by p-hydroxybenzoate 3-monooxygenase: pobA (Jiend_58620).
* D-Gluconic acid <=> 6-Phospho-D-gluconate. ATP + D-Gluconic acid <=> ADP + 6-Phospho-D-gluconate (R01737, EC 2.7.1.12). Catalysed by gluconokinase: Jiend_61440; gluconokinase: Jiend_49400.
* 2-Dehydro-3-deoxy-D-gluconate <=> (4S)-4,6-Dihydroxy-2,5-dioxohexanoate. 2-Dehydro-3-deoxy-D-gluconate + NAD+ <=> (4S)-4,6-Dihydroxy-2,5-dioxohexanoate + NADH + H+ (R01542, EC 1.1.1.127). Catalysed by 2-dehydro-3-deoxy-D-gluconate 5-dehydrogenase: Jiend_58080.
* L-Aspartate 4-semialdehyde <=> (2S,4S)-4-Hydroxy-2,3,4,5-tetrahydrodipicolinate. L-Aspartate 4-semialdehyde + Pyruvate <=> (2S,4S)-4-Hydroxy-2,3,4,5-tetrahydrodipicolinate + H2O (R10147, EC 4.3.3.7). Catalysed by 4-hydroxy-tetrahydrodipicolinate synthase: dapA2 (Jiend_12690).
* L-2,4-Diaminobutanoate <=> 1,3-Diaminopropane. L-2,4-Diaminobutanoate <=> 1,3-Diaminopropane + CO2 (R07650, EC 4.1.1.86). Catalysed by L-2,4-diaminobutyrate decarboxylase: Jiend_59610.
* 3-Oxopimeloyl-CoA <=> Glutaryl-CoA. 3-Oxopimeloyl-CoA + CoA <=> Glutaryl-CoA + Acetyl-CoA (R05586, EC 2.3.1.16). Catalysed by acetyl-CoA acyltransferase: Jiend_11510, fadA.
* Xanthine <=> Urate. Xanthine + NAD+ + H2O <=> Urate + NADH + H+ (R02103, EC 1.17.1.4). Catalysed by xanthine dehydrogenase YagR molybdenum-binding subunit: Jiend_30230; xanthine dehydrogenase YagS FAD-binding subunit: Jiend_30210; xanthine dehydrogenase YagT iron-sulfur-binding subunit: Jiend_30200.
* (S)-Allantoin <=> Allantoate. (S)-Allantoin + H2O <=> Allantoate (R02425, EC 3.5.2.5). Catalysed by allantoinase: Jiend_58550.
* Urea <=> HCO3- + Ammonia. Urea + 2 H2O <=> HCO3- + 2 Ammonia (R13420, EC 3.5.1.5). Catalysed by urease subunit alpha: ureC (Jiend_62510); urease subunit beta: ureB (Jiend_62520); urease subunit gamma: Jiend_62530.
* Ammonia <=> L-Glutamine. ATP + L-Glutamate + Ammonia <=> ADP + Orthophosphate + L-Glutamine (R00253, EC 6.3.1.2). Catalysed by glutamine synthetase: Jiend_13050, Jiend_44390, glnA (Jiend_44540).
* Acrylic acid <=> Propenoyl-CoA. Acetyl-CoA + Acrylic acid <=> Acetate + Propenoyl-CoA (R05509, EC 2.8.3.12). Catalysed by glutaconate CoA-transferase, subunit A: gctA (Jiend_58630); glutaconate CoA-transferase, subunit B: gctB (Jiend_58640).
* Acrylic acid <=> Acrylamide. Acrylic acid + Ammonia <=> Acrylamide + H2O (R05551, EC 3.5.1.4). Catalysed by amidase: Jiend_06480, amiB2 (Jiend_19300).
* 3'-Phosphoadenylyl sulfate <=> Adenylyl sulfate. 3'-Phosphoadenylyl sulfate + H2O <=> Adenylyl sulfate + Orthophosphate (R00508, EC 3.1.3.7). Catalysed by 3'(2'), 5'-bisphosphate nucleotidase: Jiend_20930; bifunctional oligoribonuclease and PAP phosphatase NrnA: Jiend_12850.
* O-Succinyl-L-homoserine + Hydrogen sulfide <=> L-Homocysteine + Succinate (R01288, EC 2.5.1.48). Catalysed by cystathionine gamma-synthase: Jiend_19310.
* Methanethiol <=> Hydrogen sulfide. Methanethiol + Oxygen + H2O <=> Hydrogen sulfide + Formaldehyde + Hydrogen peroxide (R01851, EC 1.8.3.4). Catalysed by methanethiol oxidase: Jiend_62720.
* Thiosulfate <=> Sulfite. Thiosulfate + Cyanide ion <=> Sulfite + Thiocyanate (R01931, EC 2.8.1.1). Catalysed by thiosulfate/3-mercaptopyruvate sulfurtransferase: Jiend_00190, sseA_1 (Jiend_12020), sseA_2 (Jiend_28070), Jiend_34030.
* D-Glucose 1-phosphate <=> UDP-glucose. UTP + D-Glucose 1-phosphate <=> Diphosphate + UDP-glucose (R00289, EC 2.7.7.9). Catalysed by UTP--glucose-1-phosphate uridylyltransferase: Jiend_21350.
* UDP-glucose <=> UDP-glucuronate. UDP-glucose + H2O + 2 NAD+ <=> UDP-glucuronate + 2 NADH + 2 H+ (R00286, EC 1.1.1.22). Catalysed by UDPglucose 6-dehydrogenase: Jiend_19150, Jiend_51570.
* (R)-Lactate <=> Pyruvate. (R)-Lactate + NAD+ <=> Pyruvate + NADH + H+ (R00704, EC 1.1.1.28). Catalysed by D-lactate dehydrogenase: Jiend_18010.
* Ethanol <=> Acetaldehyde. Ethanol + NAD+ <=> Acetaldehyde + NADH + H+ (R00754, EC 1.1.1.1). Catalysed by alcohol dehydrogenase, propanol-preferring: Jiend_09350.
* D-Fructose 1-phosphate <=> Glycerone phosphate. D-Fructose 1-phosphate <=> Glycerone phosphate + D-Glyceraldehyde (R02568, EC 4.1.2.13). Catalysed by fructose-bisphosphate aldolase, class II: fba3, fba.
* alpha-D-Glucose <=> beta-D-Glucose (R01602, EC 5.1.3.3). Catalysed by aldose 1-epimerase: galM (Jiend_23170).
* beta-D-Glucose <=> D-Glucono-1,5-lactone. beta-D-Glucose + NAD+ <=> D-Glucono-1,5-lactone + NADH + H+ (R01520, EC 1.1.1.47). Catalysed by glucose 1-dehydrogenase: ycdF (Jiend_60490).
* beta-D-Glucose <=> D-Glucono-1,5-lactone. beta-D-Glucose + NADP+ <=> D-Glucono-1,5-lactone + NADPH + H+ (R01521, EC 1.1.1.47). Catalysed by glucose 1-dehydrogenase: ycdF.
* beta-D-Glucose <=> beta-D-Glucose 6-phosphate. ATP + beta-D-Glucose <=> ADP + beta-D-Glucose 6-phosphate (R01600, EC 2.7.1.2). Catalysed by glucokinase: Jiend_14150, Jiend_33520, Jiend_45260.
* beta-D-Glucose <=> beta-D-Glucose 6-phosphate. Polyphosphate + beta-D-Glucose <=> Polyphosphate + beta-D-Glucose 6-phosphate (R02187, EC 2.7.1.63). Catalysed by polyphosphate glucokinase: Jiend_34880.
* alpha-D-Glucose <=> alpha-D-Glucose 6-phosphate. ATP + alpha-D-Glucose <=> ADP + alpha-D-Glucose 6-phosphate (R01786, EC 2.7.1.2). Catalysed by glucokinase: Jiend_14150, Jiend_33520, Jiend_45260.
* alpha-D-Glucose <=> alpha-D-Glucose 6-phosphate. Polyphosphate + alpha-D-Glucose <=> Polyphosphate + alpha-D-Glucose 6-phosphate (R02189, EC 2.7.1.63). Catalysed by polyphosphate glucokinase: Jiend_34880.
* D-Glucose 1-phosphate <=> alpha-D-Glucose 6-phosphate (R00959, EC 5.4.2.2). Catalysed by phosphoglucomutase: Jiend_08720.
* Butanal <=> Butanoyl-CoA. Butanal + CoA + NAD+ <=> Butanoyl-CoA + NADH + H+ (R01172, EC 1.2.1.10). Catalysed by acetaldehyde dehydrogenase: mhpF, Jiend_41020.
* myo-Inositol <=> 2,4,6/3,5-Pentahydroxycyclohexanone. myo-Inositol + NAD+ <=> 2,4,6/3,5-Pentahydroxycyclohexanone + NADH + H+ (R01183, EC 1.1.1.18). Catalysed by myo-inositol 2-dehydrogenase / D-chiro-inositol 1-dehydrogenase: Jiend_56920.
* 2,4,6/3,5-Pentahydroxycyclohexanone <=> 3D-3,5/4-Trihydroxycyclohexane-1,2-dione. 2,4,6/3,5-Pentahydroxycyclohexanone <=> 3D-3,5/4-Trihydroxycyclohexane-1,2-dione + H2O (R02782, EC 4.2.1.44). Catalysed by inosose dehydratase: Jiend_56930.
* 3D-3,5/4-Trihydroxycyclohexane-1,2-dione <=> 5-Deoxy-D-glucuronate. 3D-3,5/4-Trihydroxycyclohexane-1,2-dione + H2O <=> 5-Deoxy-D-glucuronate (R08603, EC 3.7.1.22). Catalysed by 3D-(3,5/4)-trihydroxycyclohexane-1,2-dione acylhydrolase (decyclizing): Jiend_56950.
* 5-Deoxy-D-glucuronate <=> 2-Deoxy-5-keto-D-gluconic acid (R08503, EC 5.3.1.30). Catalysed by 5-deoxy-glucuronate isomerase: Jiend_56960.
* 2-Deoxy-5-keto-D-gluconic acid <=> 2-Deoxy-5-keto-D-gluconic acid 6-phosphate. 2-Deoxy-5-keto-D-gluconic acid + ATP <=> 2-Deoxy-5-keto-D-gluconic acid 6-phosphate + ADP (R05661, EC 2.7.1.92). Catalysed by 5-dehydro-2-deoxygluconokinase: Jiend_56980.
* D-Glucuronate <=> D-Fructuronate (R01482, EC 5.3.1.12). Catalysed by glucuronate isomerase: Jiend_01980.
* Pyridoxine <=> Pyridoxal. Pyridoxine + NADP+ <=> Pyridoxal + NADPH + H+ (R01708, EC 1.1.1.65). Catalysed by pyridoxine 4-dehydrogenase: Jiend_06250, Jiend_46670.
* L-Homoserine <=> O-Phospho-L-homoserine. ATP + L-Homoserine <=> ADP + O-Phospho-L-homoserine (R01771, EC 2.7.1.39). Catalysed by homoserine kinase: thrB (Jiend_39430).
* O-Phospho-L-homoserine <=> L-Threonine. O-Phospho-L-homoserine + H2O <=> L-Threonine + Orthophosphate (R01466, EC 4.2.3.1). Catalysed by threonine synthase: Jiend_33700, Jiend_39380.
* L-Threonine <=> Glycine. L-Threonine <=> Glycine + Acetaldehyde (R00751, EC 4.1.2.48). Catalysed by threonine aldolase: Jiend_45480.
* L-Homoserine <=> L-Aspartate 4-semialdehyde. L-Homoserine + NAD+ <=> L-Aspartate 4-semialdehyde + NADH + H+ (R01773, EC 1.1.1.3). Catalysed by homoserine dehydrogenase: Jiend_39370.
* L-Homoserine <=> L-Aspartate 4-semialdehyde. L-Homoserine + NADP+ <=> L-Aspartate 4-semialdehyde + NADPH + H+ (R01775, EC 1.1.1.3). Catalysed by homoserine dehydrogenase: Jiend_39370.
* Pectate <=> 4-(4-Deoxy-alpha-D-gluc-4-enuronosyl)-D-galacturonate. Pectate <=> 4-(4-Deoxy-alpha-D-gluc-4-enuronosyl)-D-galacturonate + Pectate (R02361, EC 4.2.2.2). Catalysed by pectate lyase: pel_1 (Jiend_02020), Jiend_02030, Jiend_12180; pectate lyase: Jiend_17080, Jiend_18040, pel_2 (Jiend_43910).
* D-Mannonate <=> D-Fructuronate. D-Mannonate + NAD+ <=> D-Fructuronate + NADH + H+ (R02454, EC 1.1.1.57). Catalysed by fructuronate reductase: Jiend_02000.
* N-Succinyl-LL-2,6-diaminoheptanedioate <=> LL-2,6-Diaminoheptanedioate. N-Succinyl-LL-2,6-diaminoheptanedioate + H2O <=> Succinate + LL-2,6-Diaminoheptanedioate (R02734, EC 3.5.1.18). Catalysed by succinyl-diaminopimelate desuccinylase: Jiend_38100.
* LL-2,6-Diaminoheptanedioate <=> meso-2,6-Diaminoheptanedioate (R02735, EC 5.1.1.7). Catalysed by diaminopimelate epimerase: dapF (Jiend_12140).
* meso-2,6-Diaminoheptanedioate <=> L-Lysine. meso-2,6-Diaminoheptanedioate <=> L-Lysine + CO2 (R00451, EC 4.1.1.20). Catalysed by diaminopimelate decarboxylase: lysA_1 (Jiend_39360), lysA_2 (Jiend_53410).
* 2-Carboxy-2,5-dihydro-5-oxofuran-2-acetate <=> 3-Carboxy-cis,cis-muconate (R03307, EC 5.5.1.2). Catalysed by 3-carboxy-cis,cis-muconate cycloisomerase: Jiend_58670.
* 2-Carboxy-2,5-dihydro-5-oxofuran-2-acetate <=> 2-Oxo-2,3-dihydrofuran-5-acetate. 2-Carboxy-2,5-dihydro-5-oxofuran-2-acetate <=> 2-Oxo-2,3-dihydrofuran-5-acetate + CO2 (R03470, EC 4.1.1.44). Catalysed by 4-carboxymuconolactone decarboxylase: pcaC (Jiend_58690).
* D-Allose 6-phosphate <=> D-Allulose 6-phosphate (R09030, EC 5.3.1.6). Catalysed by ribose 5-phosphate isomerase B: Jiend_41130.
* 3-Hydroxy-3-(4-methylpent-3-en-1-yl)glutaryl-CoA <=> 7-Methyl-3-oxo-6-octenoyl-CoA. 3-Hydroxy-3-(4-methylpent-3-en-1-yl)glutaryl-CoA <=> 7-Methyl-3-oxo-6-octenoyl-CoA + Acetate (R08090, EC 4.1.3.4). Catalysed by hydroxymethylglutaryl-CoA lyase: Jiend_28020.
* 7-Methyl-3-oxo-6-octenoyl-CoA <=> 5-Methylhex-4-enoyl-CoA + Acetyl-CoA. 7-Methyl-3-oxo-6-octenoyl-CoA + CoA <=> 5-Methylhex-4-enoyl-CoA + Acetyl-CoA (R08091, EC 2.3.1.16). Catalysed by acetyl-CoA acyltransferase: Jiend_11510, fadA.
* (2E)-5-Methylhexa-2,4-dienoyl-CoA <=> 3-Hydroxy-5-methylhex-4-enoyl-CoA. (2E)-5-Methylhexa-2,4-dienoyl-CoA + H2O <=> 3-Hydroxy-5-methylhex-4-enoyl-CoA (R08093, EC 4.2.1.17). Catalysed by enoyl-CoA hydratase: paaG_1.
* 5-Methyl-3-oxo-4-hexenoyl-CoA <=> 3-Methylcrotonyl-CoA. 5-Methyl-3-oxo-4-hexenoyl-CoA + CoA <=> 3-Methylcrotonyl-CoA + Acetyl-CoA (R08095, EC 2.3.1.16). Catalysed by acetyl-CoA acyltransferase: Jiend_11510, fadA.
* 4-Hydroxyphenylglyoxylate <=> 4-Hydroxybenzaldehyde. 4-Hydroxyphenylglyoxylate <=> 4-Hydroxybenzaldehyde + CO2 (R02672, EC 4.1.1.7). Catalysed by benzoylformate decarboxylase: Jiend_18400.
* O-Phospho-L-serine <=> 3-Phosphonooxypyruvate. O-Phospho-L-serine + 2-Oxoglutarate <=> 3-Phosphonooxypyruvate + L-Glutamate (R04173, EC 2.6.1.52). Catalysed by phosphoserine aminotransferase: serC (Jiend_23210).
* 2,3,4,5-Tetrahydrodipicolinate <=> (2S,4S)-4-Hydroxy-2,3,4,5-tetrahydrodipicolinate. 2,3,4,5-Tetrahydrodipicolinate + NAD+ + H2O <=> (2S,4S)-4-Hydroxy-2,3,4,5-tetrahydrodipicolinate + NADH + H+ (R04198, EC 1.17.1.8). Catalysed by 4-hydroxy-tetrahydrodipicolinate reductase: dapB (Jiend_12750).
* 2,3,4,5-Tetrahydrodipicolinate <=> (2S,4S)-4-Hydroxy-2,3,4,5-tetrahydrodipicolinate. 2,3,4,5-Tetrahydrodipicolinate + NADP+ + H2O <=> (2S,4S)-4-Hydroxy-2,3,4,5-tetrahydrodipicolinate + NADPH + H+ (R04199, EC 1.17.1.8). Catalysed by 4-hydroxy-tetrahydrodipicolinate reductase: dapB.
* Protoanemonin <=> cis-Acetylacrylate. Protoanemonin + H2O <=> cis-Acetylacrylate (R05510, EC 3.1.1.45). Catalysed by carboxymethylenebutenolidase: Jiend_19570.
* 2,3,4,5-Tetrahydrodipicolinate <=> N-Succinyl-2-L-amino-6-oxoheptanedioate. Succinyl-CoA + 2,3,4,5-Tetrahydrodipicolinate + H2O <=> CoA + N-Succinyl-2-L-amino-6-oxoheptanedioate (R04365, EC 2.3.1.117). Catalysed by 2,3,4,5-tetrahydropyridine-2,6-dicarboxylate N-succinyltransferase: Jiend_38080.
* N-Succinyl-LL-2,6-diaminoheptanedioate <=> N-Succinyl-2-L-amino-6-oxoheptanedioate. N-Succinyl-LL-2,6-diaminoheptanedioate + 2-Oxoglutarate <=> N-Succinyl-2-L-amino-6-oxoheptanedioate + L-Glutamate (R04475, EC 2.6.1.17). Catalysed by acetylornithine/N-succinyldiaminopimelate aminotransferase: argD (Jiend_05460); N-succinyldiaminopimelate aminotransferase: Jiend_36510.
* cis-4-Carboxymethylenebut-2-en-4-olide <=> 2-Maleylacetate. cis-4-Carboxymethylenebut-2-en-4-olide + H2O <=> 2-Maleylacetate (R03893, EC 3.1.1.45). Catalysed by carboxymethylenebutenolidase: Jiend_19570.
* Chloroacetaldehyde <=> Chloroacetic acid. Chloroacetaldehyde + NAD+ + H2O <=> Chloroacetic acid + NADH + H+ (R05286, EC 1.2.1.3). Catalysed by aldehyde dehydrogenase (NAD+): Jiend_04050, Jiend_20470, dhaS.
* trans-3-Chloro-2-propene-1-ol <=> trans-3-Chloroallyl aldehyde. trans-3-Chloro-2-propene-1-ol + NAD+ <=> trans-3-Chloroallyl aldehyde + NADH + H+ (R05233, EC 1.1.1.1). Catalysed by alcohol dehydrogenase, propanol-preferring: Jiend_09350.
* trans-3-Chloroallyl aldehyde <=> trans-3-Chloroacrylic acid. trans-3-Chloroallyl aldehyde + H2O <=> trans-3-Chloroacrylic acid + 2 H+ (R05237, EC 1.2.1.3). Catalysed by aldehyde dehydrogenase (NAD+): Jiend_04050, Jiend_20470, dhaS.
* cis-3-Chloro-2-propene-1-ol <=> cis-3-Chloroallyl aldehyde. cis-3-Chloro-2-propene-1-ol + NAD+ <=> cis-3-Chloroallyl aldehyde + NADH + H+ (R05234, EC 1.1.1.1). Catalysed by alcohol dehydrogenase, propanol-preferring: Jiend_09350.
* cis-3-Chloroallyl aldehyde <=> cis-3-Chloroacrylic acid. cis-3-Chloroallyl aldehyde + H2O <=> cis-3-Chloroacrylic acid + 2 H+ (R05238, EC 1.2.1.3). Catalysed by aldehyde dehydrogenase (NAD+): Jiend_04050, Jiend_20470, dhaS.
* 2-Hydroxy-6-oxoocta-2,4,7-trienoate <=> 2-Hydroxy-2,4-pentadienoate + Acrylic acid. 2-Hydroxy-6-oxoocta-2,4,7-trienoate + H2O <=> 2-Hydroxy-2,4-pentadienoate + Acrylic acid (R05362, EC 3.7.1.9). Catalysed by 2-hydroxymuconate-semialdehyde hydrolase: Jiend_52580.
* Benzoylacetyl-CoA <=> Benzoyl-CoA. Benzoylacetyl-CoA + CoA <=> Benzoyl-CoA + Acetyl-CoA (R05506, EC 2.3.1.16). Catalysed by acetyl-CoA acyltransferase: Jiend_11510, fadA.
* 3-(2,3-Dihydroxyphenyl)propanoate <=> 2-Hydroxy-6-oxonona-2,4-diene-1,9-dioate. 3-(2,3-Dihydroxyphenyl)propanoate + Oxygen <=> 2-Hydroxy-6-oxonona-2,4-diene-1,9-dioate (R04376, EC 1.13.11.16). Catalysed by 2,3-dihydroxyphenylpropionate 1,2-dioxygenase: mhpB.
* Phenylpropanoate <=> cis-3-(Carboxy-ethyl)-3,5-cyclo-hexadiene-1,2-diol. Phenylpropanoate + Oxygen + NADH + H+ <=> cis-3-(Carboxy-ethyl)-3,5-cyclo-hexadiene-1,2-diol + NAD+ (R06782, EC 1.14.12.19). Catalysed by 3-phenylpropionate/trans-cinnamate dioxygenase ferredoxin component: Jiend_47560.
* cis-2-Chloro-4-carboxymethylenebut-2-en-1,4-olide <=> 2-Chloromaleylacetate. cis-2-Chloro-4-carboxymethylenebut-2-en-1,4-olide + H2O <=> 2-Chloromaleylacetate (R05511, EC 3.1.1.45). Catalysed by carboxymethylenebutenolidase: Jiend_19570.
* trans-4-Carboxymethylenebut-2-en-4-olide <=> 2-Maleylacetate. trans-4-Carboxymethylenebut-2-en-4-olide + H2O <=> 2-Maleylacetate (R06838, EC 3.1.1.45). Catalysed by carboxymethylenebutenolidase: Jiend_19570.
* Urea-1-carboxylate <=> CO2. Urea-1-carboxylate + H2O <=> 2 CO2 + 2 Ammonia (R00005, EC 3.5.1.54). Catalysed by allophanate hydrolase: Jiend_55120, Jiend_55870.
* Biuret <=> Urea-1-carboxylate. Biuret + H2O <=> Urea-1-carboxylate + Ammonia (R05563, EC 3.5.1.84). Catalysed by biuret amidohydrolase: Jiend_55880.
* D-Mannonate <=> 2-Dehydro-3-deoxy-D-gluconate. D-Mannonate <=> 2-Dehydro-3-deoxy-D-gluconate + H2O (R05606, EC 4.2.1.8). Catalysed by mannonate dehydratase: Jiend_61450.
* 2,5-Dichloro-carboxymethylenebut-2-en-4-olide <=> 2,5-Dichloro-4-oxohex-2-enedioate. 2,5-Dichloro-carboxymethylenebut-2-en-4-olide + H2O <=> 2,5-Dichloro-4-oxohex-2-enedioate (R06835, EC 3.1.1.45). Catalysed by carboxymethylenebutenolidase: Jiend_19570.
* 1-Hydroxymethylnaphthalene <=> 1-Naphthaldehyde. 1-Hydroxymethylnaphthalene + NAD+ <=> 1-Naphthaldehyde + NADH + H+ (R06917, EC 1.1.1.1). Catalysed by alcohol dehydrogenase, propanol-preferring: Jiend_09350.
* (2-Naphthyl)methanol <=> 2-Naphthaldehyde. (2-Naphthyl)methanol + NAD+ <=> 2-Naphthaldehyde + NADH + H+ (R06927, EC 1.1.1.1). Catalysed by alcohol dehydrogenase, propanol-preferring: Jiend_09350.
* 2-Phenylacetamide <=> Phenylacetic acid. 2-Phenylacetamide + H2O <=> Phenylacetic acid + Ammonia (R02540, EC 3.5.1.4). Catalysed by amidase: Jiend_06480, amiB2.
* alpha-Oxo-benzeneacetic acid <=> Benzaldehyde. alpha-Oxo-benzeneacetic acid <=> Benzaldehyde + CO2 (R01764, EC 4.1.1.7). Catalysed by benzoylformate decarboxylase: Jiend_18400.
* Benzamide <=> Benzoate. Benzamide + H2O <=> Benzoate + Ammonia (R05590, EC 3.5.1.4). Catalysed by amidase: Jiend_06480, amiB2.
* 5-Fluoromuconolactone <=> 2-Maleylacetate. 5-Fluoromuconolactone + H2O <=> 2-Maleylacetate + Hydrofluoric acid (R08120, EC 3.1.1.45). Catalysed by carboxymethylenebutenolidase: Jiend_19570.
* 4-Fluoromuconolactone <=> 2-Maleylacetate. 4-Fluoromuconolactone + H2O <=> 2-Maleylacetate + Hydrofluoric acid (R08121, EC 3.1.1.45). Catalysed by carboxymethylenebutenolidase: Jiend_19570.
* L-Fucose <=> L-Fucono-1,5-lactone. L-Fucose + NAD+ <=> L-Fucono-1,5-lactone + NADH + H+ (R08926, EC 1.1.1.122). Catalysed by D-threo-aldose 1-dehydrogenase: Jiend_03580, Jiend_57480.
* L-Fucono-1,5-lactone <=> L-Fuconate. L-Fucono-1,5-lactone + H2O <=> L-Fuconate (R10689, EC 3.1.1.120). Catalysed by L-fucono-1,5-lactonase: Jiend_58040.
* L-Fuconate <=> 2-Dehydro-3-deoxy-L-fuconate. L-Fuconate <=> 2-Dehydro-3-deoxy-L-fuconate + H2O (R03688, EC 4.2.1.68). Catalysed by L-fuconate dehydratase: Jiend_01990, Jiend_58030.
* 2,3,5-Trichlorodienelactone <=> 2,3,5-Trichloromaleylacetate. 2,3,5-Trichlorodienelactone + H2O <=> 2,3,5-Trichloromaleylacetate (R09136, EC 3.1.1.45). Catalysed by carboxymethylenebutenolidase: Jiend_19570.
* 3-Chloro-2-methyldienelactone <=> 3-Chloro-2-methylmaleylacetate. 3-Chloro-2-methyldienelactone + H2O <=> 3-Chloro-2-methylmaleylacetate (R09220, EC 3.1.1.45). Catalysed by carboxymethylenebutenolidase: Jiend_19570.
* 2-Chloro-5-methyl-cis-dienelactone <=> 2-Chloro-5-methylmaleylacetate. 2-Chloro-5-methyl-cis-dienelactone + H2O <=> 2-Chloro-5-methylmaleylacetate (R09222, EC 3.1.1.45). Catalysed by carboxymethylenebutenolidase: Jiend_19570.
* 1D-chiro-Inositol <=> 1-Keto-D-chiro-inositol. 1D-chiro-Inositol + NAD+ <=> 1-Keto-D-chiro-inositol + NADH + H+ (R09951, EC 1.1.1.369). Catalysed by myo-inositol 2-dehydrogenase / D-chiro-inositol 1-dehydrogenase: Jiend_56920.
* Methanesulfonic acid <=> Sulfite. Methanesulfonic acid + Reduced FMN + Oxygen <=> FMN + Sulfite + H2O + Formaldehyde (R10206, EC 1.14.14.34, 1.14.14.5). Catalysed by FMN reductase: Jiend_05380; alkanesulfonate monooxygenase: Jiend_57260, Jiend_62710.
* 6-Aminohexanoate cyclic oligomer <=> [N-(6-Aminohexanoyl)]n. 6-Aminohexanoate cyclic oligomer + H2O <=> [N-(6-Aminohexanoyl)]n (R10978, EC 3.5.1.117). Catalysed by 6-aminohexanoate-oligomer endohydrolase: Jiend_13290.
* [N-(6-Aminohexanoyl)]n <=> N-(6-Aminohexanoyl)-6-aminohexanoate (R10979, EC 3.5.1.117). Catalysed by 6-aminohexanoate-oligomer endohydrolase: Jiend_13290.
* 3,24-Dioxocholest-4-en-26-oyl-CoA <=> 3-Oxochol-4-en-24-oyl-CoA. 3,24-Dioxocholest-4-en-26-oyl-CoA + CoA <=> 3-Oxochol-4-en-24-oyl-CoA + Propanoyl-CoA (R13467, EC 2.3.1.16). Catalysed by acetyl-CoA acyltransferase: Jiend_11510, fadA.
* 3,22-Dioxochol-4-en-24-oyl-CoA <=> 3-Oxopregnene-20-carboxyl-CoA. 3,22-Dioxochol-4-en-24-oyl-CoA + CoA <=> 3-Oxopregnene-20-carboxyl-CoA + Acetyl-CoA (R13471, EC 2.3.1.16). Catalysed by acetyl-CoA acyltransferase: Jiend_11510, fadA.
* 3-[(3aS,4S,5R,7aS)-5-Hydroxy-7a-methyl-1-oxooctahydro-1H-inden-4-yl]-3-oxopropanoyl-CoA <=> (3aS,4S,5R,7aS)-5-Hydroxy-7a-methyl-1-oxooctahydro-1H-indene-4-carboxyl-CoA + Acetyl-CoA. 3-[(3aS,4S,5R,7aS)-5-Hydroxy-7a-methyl-1-oxooctahydro-1H-inden-4-yl]-3-oxopropanoyl-CoA + CoA <=> (3aS,4S,5R,7aS)-5-Hydroxy-7a-methyl-1-oxooctahydro-1H-indene-4-carboxyl-CoA + Acetyl-CoA (R13479, EC 2.3.1.16). Catalysed by acetyl-CoA acyltransferase: Jiend_11510, fadA.
* 9-Carboxy-6-methyl-3,7-dioxononanoyl-CoA <=> 7-Carboxy-4-methyl-5-oxoheptanoyl-CoA. 9-Carboxy-6-methyl-3,7-dioxononanoyl-CoA + CoA <=> 7-Carboxy-4-methyl-5-oxoheptanoyl-CoA + Acetyl-CoA (R13483, EC 2.3.1.16). Catalysed by acetyl-CoA acyltransferase: Jiend_11510, fadA.
* Carboxyguanidine <=> Urea-1-carboxylate. Carboxyguanidine + H2O <=> Urea-1-carboxylate + Ammonia (R13628, EC 3.5.1.140). Catalysed by carboxyguanidine deiminase: Jiend_55100.

[Other genes on the map]
* Jiend_00750: hypothetical protein [K01796; EC 5.1.99.4]
* gdh (Jiend_35350): threonine dehydrogenase [K22969; EC 1.1.1.47]

[Modules complete in this genome]
* Pentose phosphate pathway (Pentose phosphate cycle) (M00004)
* Pentose phosphate pathway, oxidative phase, glucose-6P => ribulose-5P (M00006)
* Pentose phosphate pathway, non-oxidative phase, fructose-6P => ribose-5P (M00007)
* Phosphate acetyltransferase-acetate kinase pathway, acetyl-CoA => acetate (M00579)
* CAM (Crassulacean acid metabolism), dark (M00168)
